Tryptophan metabolism in Komagataella phaffii GS115
Subsystem of modelPP_Humantransferin (edkerk/pcSecYeastSpecies), a genome-scale metabolic model of Komagataella phaffii GS115. It holds 6 reactions.
The model file names no subsystems; reactions are grouped by the subsystem or pathway that their identifiers have in BiGG, VMH, KEGG or MetaCyc, so a group may be only a fragment of its pathway.

1. Quinolinate Synthase (Eukaryotic)
   2-Amino-3-carboxymuconate semialdehyde => H2O + H+ + Quinolinate  (cytoplasm)

2. 5-Hydroxyindoleacetaldehyde:oxygen oxidoreductase, EC 1.2.3.1
   H2O + Oxygen + 5-Hydroxyindoleacetaldehyde => H+ + H2O2 + 5-Hydroxyindoleacetate  (cytoplasm)

3. picolinic acid decarboxylase, EC 4.1.1.45
   H+ + 2-Amino-3-carboxymuconate semialdehyde => CO2 + 2-Aminomuconate semialdehyde  (cytoplasm)

4. aminomuconate-semialdehyde dehydrogenase, EC 1.2.1.32
   H2O + NAD+ + 2-Aminomuconate semialdehyde => 2 H+ + NADH + 2-Aminomuconate  (cytoplasm)

5. 2-aminomuconate reductase, EC 1.5.1.-
   H2O + H+ + NADH + 2-Aminomuconate => Ammonium + NAD+ + 2-Oxoadipate  (cytoplasm)

6. L-tryptophan:oxygen 2-oxidoreductase (decarboxylating), EC 1.4.3.2
   Oxygen + L-Tryptophan => H2O + CO2 + Indole-3-acetamide  (cytoplasm)